MegaModel for ASV00136;seqs=217325;samples=295 from 1 members (ModelSEED/MicrobiomeNotebooks): Valine, leucine, and isoleucine metabolism
Organism: an organism or community that the file does not name
16 reactions and 11 genes.
The model file names no subsystems; reactions are grouped by the subsystem or pathway that their identifiers have in BiGG, VMH, KEGG or MetaCyc, so a group may be only a fragment of its pathway.

reaction | equation | compartment | EC | gene rule | PMID
23DHMPO: (R)-2,3-Dihydroxy-3-methylpentanoate:NADP+ oxidoreductase | (R)-2,3-Dihydroxy-3-methylpentanoate + NADP+ <=> (R)-3-Hydroxy-3-methyl-2-oxopentanoate + H+ + NADPH | cytosol | 1.1.1.86 | RBATCC27255_RS03680 | -
2AHBUTI: (S)-2-Aceto-2-hydroxybutanoate isomerase | (S)-2-Aceto-2-hydroxybutanoate <=> (R)-3-Hydroxy-3-methyl-2-oxopentanoate | cytosol | 1.1.1.86, 5.4.99.3 | RBATCC27255_RS03680 | -
DHAD1: dihydroxy-acid dehydratase (2,3-dihydroxy-3-methylbutanoate) | (R)-2,3-Dihydroxy-3-methylbutanoate => 3-methyl-2-oxobutanoate + H2O | cytosol | 4.2.1.9 | RBATCC27255_RS09855 | -
3MOBS: 3-methyl-2-oxobutanoate synthase | 3-Carboxy-3-hydroxy-4-methylpentanoate + CoA + H+ <=> 3-methyl-2-oxobutanoate + Acetyl-CoA + H2O | cytosol | 2.3.3.13, 4.1.3.12 | RBATCC27255_RS05590 | -
VALTA: Valine Transaminase | L-valine + 2-Oxoglutarate <=> 3-methyl-2-oxobutanoate + L-glutamate | cytosol | 2.6.1.42, 2.6.1.6 | RBATCC27255_RS06880 | -
ILETA: Isoleucine Transaminase | L-isoleucine + 2-Oxoglutarate <=> 3-methyl-2-oxopentanoate + L-glutamate | cytosol | 2.6.1.42 | RBATCC27255_RS06880 | -
LEUTA: Leucine Transaminase | 2-Oxoglutarate + L-leucine <=> 4-methyl-2-oxopentanoate + L-glutamate | cytosol | 2.6.1.42, 2.6.1.6, 2.6.1.67 | RBATCC27255_RS06880 | -
DHAD2: Dihydroxy-acid dehydratase (2,3-dihydroxy-3-methylpentanoate) | (R)-2,3-Dihydroxy-3-methylpentanoate => 3-methyl-2-oxopentanoate + H2O | cytosol | 4.2.1.9 | RBATCC27255_RS09855 | -
IPMDr: 3-isopropylmalate dehydrogenase (EC 1.1.1.85) | 3-Carboxy-2-hydroxy-4-methylpentanoate + NAD+ <=> 3-Carboxy-4-methyl-2-oxopentanoate + H+ + NADH | cytosol | 1.1.1.85 | RBATCC27255_RS05320 | -
IPPMIa: 3-isopropylmalate dehydratase | 3-Carboxy-2-hydroxy-4-methylpentanoate <=> 2-Isopropylmaleate + H2O | cytosol | 4.2.1.33 | RBATCC27255_RS01130 or RBATCC27255_RS01135 or (RBATCC27255_RS01130 and RBATCC27255_RS01135) | -
IPPMIb: 2-isopropylmalate hydratase | 2-Isopropylmaleate + H2O <=> 3-Carboxy-3-hydroxy-4-methylpentanoate | cytosol | 4.2.1.33 | RBATCC27255_RS01130 or RBATCC27255_RS01135 or (RBATCC27255_RS01135 and RBATCC27255_RS01130) | -
KARA1: ketol-acid reductoisomerase (2,3-dihydroxy-3-methylbutanoate) | (R)-2,3-Dihydroxy-3-methylbutanoate + NADP+ <=> (S)-2-Acetolactate + H+ + NADPH | cytosol | 1.1.1.86 | RBATCC27255_RS03680 | -
ALACI: (S)-2-Acetolactate isomerase | (S)-2-Acetolactate <=> 2-Oxo-3-hydroxyisovalerate | cytosol | 5.4.99.3, 1.1.1.86 | RBATCC27255_RS03680 | -
KARA3: ketol-acid reductoisomerase (2,3-dihydroxy-3-methylbutanoate) | (R)-2,3-Dihydroxy-3-methylbutanoate + NADP+ <=> 2-Oxo-3-hydroxyisovalerate + H+ + NADPH | cytosol | 1.1.1.86 | RBATCC27255_RS03680 | -
THRD_L: L-Threonine Deaminase | L-threonine => 2-Oxobutanoate + Ammonium | cytosol | 4.3.1.19 | RBATCC27255_RS02520 | -
ACHBPL: (S)-2-Aceto-2-hydroxybutanoate pyruvate-lyase (carboxylating) | 2-Oxobutanoate + Hydroxy ethyl Thiamin diphosphate <=> Thiamine diphosphate + (S)-2-Aceto-2-hydroxybutanoate | cytosol | 2.2.1.6 | (RBATCC27255_RS08930 or RBATCC27255_RS03670) and RBATCC27255_RS03675 | -

Genes: RBATCC27255_RS03680, RBATCC27255_RS05590, RBATCC27255_RS08930, RBATCC27255_RS03670, RBATCC27255_RS03675, RBATCC27255_RS09855, RBATCC27255_RS06880, RBATCC27255_RS05320, RBATCC27255_RS01130, RBATCC27255_RS01135, RBATCC27255_RS02520